One subsystem of AGORA2 Salmonella enterica subsp enterica serovar Typhimurium str D23580, a genome-scale metabolic model of Salmonella enterica subsp enterica serovar Typhimurium str D23580, version 2.01: 16 reactions and 20 genes.

1. ATP:2-deoxy-5-hydroxymethylcytidine-5-diphosphate phosphotransferase
   2-Deoxy-5-hydroxymethylcytidine-5-diphosphate + ATP ⇌ 2-Deoxy-5-hydroxymethylcytidine-5-triphosphate + ADP  (cytosol)
   Genes: WP_000963846.1

2. Cytosine Deaminase, EC 3.5.4.1
   cytosine + H2O + H+ → Ammonium + uracil  (cytosol)
   Genes: WP_001180690.1 or STMMW_RS17255

3. Pyrimidine-Nucleoside Phosphorylase (Uracil), EC 2.4.2.2, 2.4.2.3
   phosphate + Uridine ⇌ alpha-D-Ribose 1-phosphate + uracil  (cytosol)
   Genes: WP_000045169.1 or STMMW_RS20425

4. dCTP aminohydrolase (dUMP-forming)
   dCTP + 2 H2O → dUMP + Ammonium + Diphosphate  (cytosol)
   Genes: WP_000553526.1 or STMMW_RS11405

5. 5-Nucleotidase (dUMP), EC 3.1.3.5, 3.1.3.89
   dUMP + H2O → Deoxyuridine + phosphate  (cytosol)
   Genes: (STMMW_RS21115 or STMMW_RS02815 or STMMW_RS00170) or STMMW_RS14970

6. Dihydropyrimidinase (5, 6-Dihydrouracil), EC 3.5.2.2
   5,6-dihydrouracil + H2O → N-carbamoyl-beta-alaninate + H+  (cytosol)
   Genes: STMMW_RS12915

7. Dihydropyrimidinase (Dihydrothymine), EC 3.5.2.2
   5,6-dihydrothymine + H2O → 3-Ureidoisobutyrate + H+  (cytosol)
   Genes: STMMW_RS12915

8. DUTP Diphosphatase, EC 3.6.1.-, 3.6.1.23, 3.6.1.9
   dUTP + H2O → dUMP + H+ + Diphosphate  (cytosol)
   Genes: (WP_000976078.1 or STMMW_RS19250) or (STMMW_RS16395 or WP_001281933.1 or WP_001738110.1)

9. 5-Methylcytosine aminohydrolase, EC 3.5.4.1
   5-Methylcytosine + H2O + H+ → Ammonium + Thymine  (cytosol)
   Genes: WP_001180690.1 or STMMW_RS17255

10. Thymidine Phosphorylase, EC 2.4.2.2, 2.4.2.4
   phosphate + Thymidine ⇌ 2-Deoxy-D-ribose 1-phosphate + Thymine  (cytosol)
   Genes: WP_000477838.1 or STMMW_RS23460

11. 5-Nucleotidase (UMP), EC 3.1.3.5
   H2O + UMP → phosphate + Uridine  (cytosol)
   Genes: STMMW_RS00170 or STMMW_RS21115 or STMMW_RS02815

12. 5-Nucleotidase (dCMP), EC 3.1.3.5, 3.1.3.89
   dCMP + H2O → Deoxycytidine + phosphate  (cytosol)
   Genes: STMMW_RS21115 or STMMW_RS02815 or STMMW_RS00170

13. Deoxycytidine Deaminase, EC 3.5.4.5
   Deoxycytidine + H2O + H+ → Deoxyuridine + Ammonium  (cytosol)
   Genes: (WP_000553526.1 or STMMW_RS11405) or STMMW_RS03045

14. 5-Nucleotidase (CMP), EC 3.1.3.5, 3.1.3.91
   CMP + H2O → Cytidine + phosphate  (cytosol)
   Genes: STMMW_RS00170 or STMMW_RS21115 or STMMW_RS02815

15. Cytidine Deaminase, EC 3.5.4.5
   Cytidine + H2O + H+ → Ammonium + Uridine  (cytosol)
   Genes: (STMMW_RS11405 or WP_000553526.1) or STMMW_RS03045

16. 5-Nucleotidase (dTMP), EC 3.1.3.35, 3.1.3.5, 3.1.3.89
   dTMP + H2O → phosphate + Thymidine  (cytosol)
   Genes: STMMW_RS21115 or STMMW_RS02815 or STMMW_RS00170

Genes: WP_000963846.1, WP_001180690.1, STMMW_RS17255, STMMW_RS11405, WP_000553526.1, STMMW_RS03045, STMMW_RS12915, WP_000976078.1, STMMW_RS19250, STMMW_RS16395, WP_001281933.1, WP_001738110.1, STMMW_RS21115, STMMW_RS02815, STMMW_RS00170, STMMW_RS14970, WP_000045169.1, STMMW_RS20425, WP_000477838.1, STMMW_RS23460

Subsystem: Pyrimidine catabolism